Pyruvate metabolism in Saccharomyces cerevisiae S288C
Subsystem of The Consensus Genome-Scale Metabolic Model of Yeast (hongzhonglu/digital_cell_course), a genome-scale metabolic model of Saccharomyces cerevisiae S288C. It holds 12 reactions and 20 genes.

- (R)-lactate [cytoplasm] + 2 ferricytochrome c [mitochondrion] -> 2 ferrocytochrome c [mitochondrion] + pyruvate [cytoplasm]. (R)-lactate:ferricytochrome-c 2-oxidoreductase (EC 1.1.2.4, 1.1.99.-), encoded by (DLD1 and CYC7) or (DLD1 and CYC1) or (CYC7 and DLD3) or (DLD3 and CYC1). MetaNetX ID curated (PR #220)
- ATP + bicarbonate + pyruvate -> ADP + H+ + oxaloacetate + phosphate in the cytoplasm. pyruvate carboxylase (EC 6.4.1.1), encoded by PYC2 or PYC1.
- acetate + ATP + CoA -> acetyl-CoA + AMP + diphosphate in the cytoplasm. acetyl-CoA synthetase (EC 6.2.1.1), encoded by ACS1 or ACS2. PMID 8910545.
- acetate + ATP + CoA -> acetyl-CoA + AMP + diphosphate in the nucleus. acetyl-CoA synthetase nuclear (EC 6.2.1.1), encoded by ACS2. PMID 16857587.
- 2-oxoglutarate + acetyl-CoA + H2O -> CoA + H+ + homocitrate in the nucleus. homocitrate synthase (EC 2.3.3.14), encoded by LYS21 or LYS20. MetaNetX ID curated (PR #220)
- acetaldehyde + H2O + NADP(+) -> acetate + 2 H+ + NADPH in the mitochondrion. aldehyde dehydrogenase (acetylaldehyde, NADP) (EC 1.2.1.5), encoded by ALD5 or ALD4. PMID 15256563.
- (S)-malate + NADP(+) -> CO2 + NADPH + pyruvate in the mitochondrion. malic enzyme (NADP) (EC 1.1.1.38), encoded by MAE1. PMID 9603875, 15491864, 22851014.
- pyruvate + 2-hydroxyglutarate -> (R)-lactate + 2-oxoglutarate in the mitochondrion. (R)-2-hydroxyglutarate:pyruvate oxidoreductase (EC 1.1.99.40), encoded by DLD2 or DLD3.
- 2-oxoglutarate + acetyl-CoA + H2O -> CoA + H+ + homocitrate in the mitochondrion. homocitrate synthase (EC 2.3.3.14), encoded by LYS21 or LYS20. MetaNetX ID curated (PR #220)
- (R)-lactate + H+ <-> H2O + methylglyoxal in the cytoplasm. (R)-lactate hydro-lyase (EC 4.2.1.130), encoded by HSP31 or SNO4 or HSP33 or HSP32. added after new annotation (PR #142)
- H+ + methylglyoxal + NADPH -> (S)-lactaldehyde + NADP(+) in the cytoplasm. L-lactaldehyde:NADP+ 1-oxidoreductase (EC 1.1.1.-, 1.1.1.21, 1.1.1.265, 1.1.1.283), encoded by GRE3 or GRE2. PMID 12722185.
- (S)-lactaldehyde + H2O + NAD -> (S)-lactate + 2 H+ + NADH in the cytoplasm. lactaldehyde dehydrogenase, encoded by GRE2. PMID 3908097.